One subsystem of bin_101 (hariszaf/microbetag), a genome-scale metabolic model of an organism or community that the file does not name: 83 reactions and 34 genes.
The model file names no subsystems; reactions are grouped by the subsystem or pathway that their identifiers have in BiGG, VMH, KEGG or MetaCyc, so a group may be only a fragment of its pathway.

reaction | equation | compartment | EC | gene rule | PMID
Adenylate kinase | AMP + ATP ⇌ 2 ADP | cytosol | 2.7.4.3 | bin_101_peg_598 | -
Adentylate kinase (GTP) | AMP + GTP ⇌ ADP + GDP | cytosol | 2.7.4.10, 2.7.4.4 | bin_101_peg_598 or bin_101_peg_640 | -
ADPribose diphosphatase | ADPribose + H2O → AMP + 2 H+ + Alpha-D-Ribose 5-phosphate | cytosol | 3.6.1.13 | bin_101_peg_689 | -
Ap4A synthetase | 2 ATP + H+ → P1,P4-Bis(5'-adenosyl) tetraphosphate + Diphosphate | cytosol | 2.7.7 | bin_101_peg_1416 | -
Ap4A hydrolase | P1,P4-Bis(5'-adenosyl) tetraphosphate + H2O → 2 ADP + 2 H+ | cytosol | 3.6.1.41 | - | -
ATP amine hydrolysis (spontaneous) | ATP + H2O + H+ → ITP + Ammonium | cytosol | 3.5.4.17, 3.5.4.18 | none (spontaneous) | -
Adentylate kinase (ITP) | AMP + ITP ⇌ ADP + IDP | cytosol | - | bin_101_peg_598 | -
Nucleoside triphosphate pyrophosphorylase (itp) | H2O + ITP → H+ + IMP + Diphosphate | cytosol | 3.6.1.-, 3.6.1.8, 3.6.1.9 | bin_101_peg_582 | -
Cytidylate kinase (CMP) | ATP + CMP ⇌ ADP + CDP | cytosol | 2.7.4.14, 2.7.4.25 | bin_101_peg_635 | -
Nucleoside-diphosphate kinase (ATP:CDP) | ATP + CDP ⇌ ADP + CTP | cytosol | 2.7.4.6 | bin_101_peg_1657 | -
Nucleoside-triphosphatase (CTP) | CTP + H2O → CDP + H+ + Phosphate | cytosol | 3.6.1.15, 3.6.1.5 | bin_101_peg_582 | -
Pyruvate kinase(4) | CDP + H+ + Phosphoenolpyruvate → CTP + Pyruvate | cytosol | 2.7.1.40 | bin_101_peg_48 | -
Ribonucleoside triphosphate reductase  CTP | CTP + Reduced thioredoxin → DCTP + H2O + Oxidized thioredoxin | cytosol | 1.17.4.2 | bin_101_peg_1503 | -
DCTP deaminase | DCTP + H2O + H+ → DUTP + Ammonium | cytosol | 3.5.4.13 | bin_101_peg_1553 or bin_101_peg_1966 | -
Nucleoside-diphosphate kinase (ATP:dUDP) | ATP + DUDP ⇌ ADP + DUTP | cytosol | 2.7.4.6 | bin_101_peg_1657 | -
Nucleoside-diphosphate kinase (ATP:dCDP) | ATP + DCDP ⇌ ADP + DCTP | cytosol | 2.7.4.6 | bin_101_peg_1657 | -
Ribonucleoside-diphosphate reductase (CDP) | CDP + Reduced thioredoxin → DCDP + H2O + Oxidized thioredoxin | cytosol | 1.17.4.1 | bin_101_peg_1682 or bin_101_peg_504 | -
Cytidylate kinase (dCMP) | ATP + DCMP ⇌ ADP + DCDP | cytosol | 2.7.4.13, 2.7.4.14, 2.7.4.25 | bin_101_peg_635 | -
Deoxyadenylate kinase | ATP + DAMP ⇌ ADP + DADP | cytosol | 2.7.4.11, 2.7.4.13, 2.7.4.3 | bin_101_peg_598 | -
Nucleoside-diphosphate kinase (ATP:dADP) | ATP + DADP ⇌ ADP + DATP | cytosol | 2.7.4.6 | bin_101_peg_1657 | -
DATP amine hydrolysis (spontaneous) | DATP + H2O + H+ → DITP(4-) + Ammonium | cytosol | - | none (spontaneous) | -
Nucleoside-triphosphatase (dITP) | DITP(4-) + H2O → DIDP; 2'-deoxyinosine-5'-diphosphate(3-) + H+ + Phosphate | cytosol | - | bin_101_peg_582 | -
Nucleoside triphosphate pyrophosphorylase (ditp) | DITP(4-) + H2O → DIMP C10H12N4O7P + H+ + Diphosphate | cytosol | 3.6.1.-, 3.6.1.66 | bin_101_peg_582 | -
5'-nucleotidase (dIMP) | DIMP C10H12N4O7P + H2O → Deoxyinosine + Phosphate | cytosol | - | - | -
Purine-nucleoside phosphorylase (Deoxyinosine) | Deoxyinosine + Phosphate ⇌ 2-Deoxy-D-ribose 1-phosphate + Hypoxanthine | cytosol | 2.4.2.1, 2.4.2.4 | bin_101_peg_409 | -
Deoxyuridine phosphorylase | Deoxyuridine + Phosphate ⇌ 2-Deoxy-D-ribose 1-phosphate + Uracil | cytosol | 2.4.2.1, 2.4.2.2, 2.4.2.3, 2.4.2.4 | bin_101_peg_1324 or bin_101_peg_409 | -
Purine-nucleoside phosphorylase (Deoxyadenosine) | Deoxyadenosine + Phosphate ⇌ 2-Deoxy-D-ribose 1-phosphate + Adenine | cytosol | 2.4.2.1 | bin_101_peg_409 | -
Purine-nucleoside phosphorylase (Deoxyguanosine) | Deoxyguanosine + Phosphate ⇌ 2-Deoxy-D-ribose 1-phosphate + Guanine | cytosol | 2.4.2.1, 2.4.2.4 | bin_101_peg_409 | -
Thymidine phosphorylase | Phosphate + Thymidine ⇌ 2-Deoxy-D-ribose 1-phosphate + Thymine | cytosol | 2.4.2.2, 2.4.2.4 | bin_101_peg_1324 | -
Guanine phosphoribosyltransferase | Guanine + 5-Phospho-alpha-D-ribose 1-diphosphate → GMP + Diphosphate | cytosol | 2.4.2.22, 2.4.2.7, 2.4.2.8 | bin_101_peg_483 | -
Guanylate kinase (GMP:ATP) | ATP + GMP ⇌ ADP + GDP | cytosol | 2.7.4.8 | bin_101_peg_640 | -
5'-nucleotidase (GMP) | GMP + H2O → Guanosine + Phosphate | cytosol | 3.1.3.5 | bin_101_peg_344 | -
Purine-nucleoside phosphorylase (Guanosine) | Guanosine + Phosphate ⇌ Guanine + Alpha-D-Ribose 1-phosphate | cytosol | 2.4.2.1, 2.4.2.15 | bin_101_peg_409 | -
Purine-nucleoside phosphorylase (Adenosine) | Adenosine + Phosphate ⇌ Adenine + Alpha-D-Ribose 1-phosphate | cytosol | 2.4.2.1 | bin_101_peg_409 | -
Adenine deaminase | Adenine + H2O + H+ → Hypoxanthine + Ammonium | cytosol | 3.5.4.2 | bin_101_peg_1325 | -
Hypoxanthine dehydrogenase | H2O + Hypoxanthine + NAD+ → H+ + NADH + Xanthine | cytosol | 1.17.1.4 | - | -
Purine-nucleoside phosphorylase (Xanthosine) | Phosphate + Xanthosine ⇌ Alpha-D-Ribose 1-phosphate + Xanthine | cytosol | 2.4.2.-, 2.4.2.1 | bin_101_peg_409 | -
Purine-nucleoside phosphorylase (Inosine) | Inosine + Phosphate ⇌ Hypoxanthine + Alpha-D-Ribose 1-phosphate | cytosol | 2.4.2.1, 2.4.2.15 | bin_101_peg_409 | -
Hypoxanthine phosphoribosyltransferase (Hypoxanthine) | Hypoxanthine + 5-Phospho-alpha-D-ribose 1-diphosphate → IMP + Diphosphate | cytosol | 2.4.2.8 | bin_101_peg_483 | -
Pyrimidine-nucleoside phosphorylase (uracil) | Phosphate + Uridine ⇌ Alpha-D-Ribose 1-phosphate + Uracil | cytosol | 2.4.2.2, 2.4.2.3 | bin_101_peg_1324 | -
Dihydrouracil dehydrogenase (NAD) | 5,6-dihydrouracil + NAD+ ⇌ H+ + NADH + Uracil | cytosol | 1.3.1.1 | - | -
Xanthine dehydrogenase | H2O + NAD+ + Xanthine → H+ + NADH + Urate | cytosol | 1.17.1.4 | - | -
Xanthine phosphoribosyltransferase | 5-Phospho-alpha-D-ribose 1-diphosphate + Xanthine → Diphosphate + Xanthosine 5'-phosphate | cytosol | 2.4.2.22, 2.4.2.8 | bin_101_peg_483 | -
5'-nucleotidase (XMP) | H2O + Xanthosine 5'-phosphate → Phosphate + Xanthosine | cytosol | 3.1.3.5 | bin_101_peg_344 | -
Adenine phosphoribosyltransferase | Adenine + 5-Phospho-alpha-D-ribose 1-diphosphate → AMP + Diphosphate | cytosol | 2.4.2.7, 2.4.2.8 | bin_101_peg_483 | -
Deoxyguanylate kinase (dGMP:ATP) | ATP + DGMP ⇌ ADP + DGDP | cytosol | 2.7.4.12, 2.7.4.13, 2.7.4.8 | bin_101_peg_640 | -
Nucleoside-diphosphate kinase (ATP:dGDP) | ATP + DGDP ⇌ ADP + DGTP | cytosol | 2.7.4.6 | bin_101_peg_1657 | -
Nucleoside triphosphate tripolyhydrolase | DGTP + H2O → Deoxyguanosine + Inorganic triphosphate | cytosol | 3.1.5.1 | bin_101_peg_112 | -
Diguanylate cyclase | 2 GTP → Cyclic diguanosine monophosphate + 2 Diphosphate | cytosol | - | bin_101_peg_1080 or bin_101_peg_1490 or bin_101_peg_16 or bin_101_peg_328 or bin_101_peg_356 | -
GTP amine hydrolysis (spontaneous) | GTP + H2O + H+ → Ammonium + XTP | cytosol | - | none (spontaneous) | -
Nucleoside triphosphate pyrophosphorylase (xtp) | H2O + XTP → H+ + Diphosphate + Xanthosine 5'-phosphate | cytosol | 3.6.1.-, 3.6.1.66 | bin_101_peg_582 | -
Guanylate cyclase | GTP → 3',5'-Cyclic GMP + Diphosphate | cytosol | 4.6.1.1, 4.6.1.2 | - | -
3',5'-cyclic-nucleotide phosphodiesterase | 3',5'-Cyclic GMP + H2O → GMP + H+ | cytosol | 3.1.4.17, 3.1.4.35 | bin_101_peg_1029 | -
Linear diguanylate phosphodiesterase | 5-Phosphoguanylyl(3->5)guanosine + H2O → 2 GMP + H+ | cytosol | - | - | -
Nucleoside-diphosphate kinase (ATP:GDP) | ATP + GDP ⇌ ADP + GTP | cytosol | 2.7.4.6 | bin_101_peg_1657 | -
Nucleoside-diphosphate kinase (ATP:UDP) | ATP + UDP ⇌ ADP + UTP | cytosol | 2.7.4.6 | bin_101_peg_1657 | -
Ribonucleoside triphosphate reductase  UTP | Reduced thioredoxin + UTP → DUTP + H2O + Oxidized thioredoxin | cytosol | 1.17.4.2 | bin_101_peg_1503 | -
Nicotinate-nucleotide adenylyltransferase | ATP + H+ + Nicotinate D-ribonucleotide ⇌ Deamino-NAD+ + Diphosphate | cytosol | 2.7.7.1, 2.7.7.18 | bin_101_peg_136 | -
5'-nucleotidase (UMP) | H2O + UMP → Phosphate + Uridine | cytosol | 3.1.3.5 | bin_101_peg_344 | -
5'-nucleotidase (dCMP) | DCMP + H2O → Deoxycytidine + Phosphate | cytosol | 3.1.3.5, 3.1.3.89 | bin_101_peg_344 | -
Deoxycytidine deaminase | Deoxycytidine + H2O + H+ → Deoxyuridine + Ammonium | cytosol | 3.5.4.5 | bin_101_peg_1326 | -
Deoxyuridine kinase (ATP:Deoxyuridine) | ATP + Deoxyuridine → ADP + DUMP + H+ | cytosol | 2.7.1.145, 2.7.1.21 | - | -
5'-nucleotidase (dUMP) | DUMP + H2O → Deoxyuridine + Phosphate | cytosol | 3.1.3.5, 3.1.3.89 | bin_101_peg_344 | -
Thymidylate synthase | DUMP + 5,10-Methylenetetrahydrofolate → 7,8-Dihydrofolate + DTMP | cytosol | 2.1.1.45 | bin_101_peg_1965 | -
DTMP kinase | ATP + DTMP ⇌ ADP + DTDP | cytosol | 2.7.4.12, 2.7.4.13, 2.7.4.9 | bin_101_peg_1542 | -
Nucleoside-diphosphate kinase (ATP:dTDP) | ATP + DTDP ⇌ ADP + DTTP | cytosol | 2.7.4.6 | bin_101_peg_1657 | -
5'-nucleotidase (dTMP) | DTMP + H2O → Phosphate + Thymidine | cytosol | 3.1.3.35, 3.1.3.5, 3.1.3.89 | bin_101_peg_344 | -
Uridylate kinase (dUMP) | ATP + DUMP ⇌ ADP + DUDP | cytosol | 2.7.4.13, 2.7.4.4, 2.7.4.9 | bin_101_peg_1542 or bin_101_peg_635 | -
5'-nucleotidase (CMP) | CMP + H2O → Cytidine + Phosphate | cytosol | 3.1.3.5, 3.1.3.91 | bin_101_peg_344 | -
Cytidine deaminase | Cytidine + H2O + H+ → Ammonium + Uridine | cytosol | 3.5.4.5 | bin_101_peg_1326 | -
5'-nucleotidase (dAMP) | DAMP + H2O → Deoxyadenosine + Phosphate | cytosol | 3.1.3.5, 3.1.3.89 | bin_101_peg_344 | -
5'-nucleotidase (AMP) | AMP + H2O → Adenosine + Phosphate | cytosol | 3.1.3.5 | bin_101_peg_344 | -
Adenosine kinase | Adenosine + ATP → ADP + AMP + H+ | cytosol | 2.7.1.20, 2.7.1.74 | bin_101_peg_598 | -
5'-nucleotidase (dGMP) | DGMP + H2O → Deoxyguanosine + Phosphate | cytosol | 3.1.3.5, 3.1.3.89 | bin_101_peg_344 | -
Nucleoside-triphosphatase (GTP) | GTP + H2O → GDP + H+ + Phosphate | cytosol | 3.6.1.15, 3.6.1.5, 3.6.5.1, 3.6.5.2, 3.6.5.3, 3.6.5.4, 3.6.5.5, 3.6.5.6 | bin_101_peg_1098 or bin_101_peg_620 or (bin_101_peg_1008 and bin_101_peg_1011 and bin_101_peg_620) | -
Pyruvate kinase(2) | H+ + Phosphoenolpyruvate + UDP → Pyruvate + UTP | cytosol | 2.7.1.40 | bin_101_peg_48 | -
Pyruvate kinase(3) | GDP + H+ + Phosphoenolpyruvate → GTP + Pyruvate | cytosol | 2.7.1.40 | bin_101_peg_48 | -
Ribonucleoside-diphosphate reductase (ADP) | ADP + Reduced thioredoxin → DADP + H2O + Oxidized thioredoxin | cytosol | 1.17.4.1 | bin_101_peg_1682 or bin_101_peg_504 | -
Ribonucleoside-diphosphate reductase (GDP) | GDP + Reduced thioredoxin → DGDP + H2O + Oxidized thioredoxin | cytosol | 1.17.4.1 | bin_101_peg_1682 or bin_101_peg_504 | -
Ribonucleoside-diphosphate reductase (UDP) | Reduced thioredoxin + UDP → DUDP + H2O + Oxidized thioredoxin | cytosol | 1.17.4.1 | bin_101_peg_1682 or bin_101_peg_504 | -
Ribonucleoside triphosphate reductase  ATP | ATP + Reduced thioredoxin → DATP + H2O + Oxidized thioredoxin | cytosol | 1.17.4.2 | bin_101_peg_1503 | -
Ribonucleoside triphosphate reductase  GTP | GTP + Reduced thioredoxin → DGTP + H2O + Oxidized thioredoxin | cytosol | 1.17.4.2 | bin_101_peg_1503 | -
UMP kinase | ATP + UMP ⇌ ADP + UDP | cytosol | 2.7.4.14, 2.7.4.22, 2.7.4.4 | bin_101_peg_1901 or bin_101_peg_635 | -

Subsystem: Nucleotide Salvage Pathway